Pyrimidine Biosynthesis in Thermotoga maritima MSB8
Subsystem of Thermotoga maritima MSB8 (gregmedlock/community_modeling), a genome-scale metabolic model of Thermotoga maritima MSB8. It holds 8 reactions and 9 genes.

1. Carbamoyl-phosphate synthase (glutamine-hydrolysing), EC 6.3.5.5
   2 ATP + L-Glutamine + H2O + Bicarbonate → 2 ADP + Carbamoyl phosphate + L-Glutamate + 2 H+ + Phosphate  (cytosol)
   Genes: TM0558 and TM0557

2. Aspartate carbamoyltransferase, EC 2.1.3.2
   L-Aspartate + Carbamoyl phosphate → N-Carbamoyl-L-aspartate + H+ + Phosphate  (cytosol)
   Genes: pyrB [TM1642]

3. Dihydroorotase, EC 3.5.2.3
   (S)-Dihydroorotate + H2O ⇌ N-Carbamoyl-L-aspartate + H+  (cytosol)
   Genes: pyrC [TM0335]

4. Dihydoorotic acid dehydrogenase, EC 1.3.1.14
   (S)-Dihydroorotate + NAD+ ⇌ NADH + Orotate  (cytosol)
   Genes: TM0333 and TM0334

5. Orotate phosphoribosyltransferase, EC 2.4.2.10
   Orotidine 5'-phosphate + Diphosphate ⇌ Orotate + 5-Phospho-alpha-D-ribose 1-diphosphate  (cytosol)
   Genes: pyrE [TM0331]

6. Nucleoside-diphosphate kinase (ATP:CDP), EC 2.7.4.6
   ATP + CDP ⇌ ADP + CTP  (cytosol)

7. Orotidine-5'-phosphate decarboxylase, EC 4.1.1.23
   H+ + Orotidine 5'-phosphate → CO2 + UMP  (cytosol)
   Genes: TM0332

8. UMP kinase, EC 2.7.4.14, 2.7.4.22, 2.7.4.4
   ATP + UMP → ADP + UDP  (cytosol)
   Genes: cmk [TM1443]